glycolysis IV (plant cytosol) in Intestinibacter bartlettii DSM 16795
Subsystem of Generated by homology with MetaCyc database (JunGeng/Microbiota-D3), a genome-scale metabolic model of Intestinibacter bartlettii DSM 16795. It holds 8 reactions and 10 genes.

1. 6-phosphofructokinase;6-phosphofructose kinase, EC 2.7.1.11
   ATP + beta-D-fructofuranose 6-phosphate => ADP + beta-D-fructose 1,6-bisphosphate + H+  (system)
   Genes: pfkA [WP_007285449.1]

2. fructose-bisphosphate aldolase;fructose-1,6-bisphosphate aldolase;D-fructose-1,6-bisphosphate D-glyceraldehyde-3-phosphate-lyase (glycerone-phosphate-forming);fructose bisphosphate aldolase;D-fructose 1,6-bisphosphate aldolase, EC 4.1.2.13
   beta-D-fructose 1,6-bisphosphate <=> glycerone phosphate + D-glyceraldehyde 3-phosphate  (system)
   Genes: fba [WP_007286459.1]

3. triose phosphate isomerase;D-glyceraldehyde-3-phosphate aldose-ketose-isomerase;triosephosphate isomerase;triose-phosphate isomerase, EC 5.3.1.1
   D-glyceraldehyde 3-phosphate <=> glycerone phosphate  (system)
   Genes: NQ514_RS03685 [WP_007285546.1] or tpiA [WP_007285547.1] or NQ514_RS10105 [WP_007287748.1]

4. glyceraldehyde-3-phosphate dehydrogenase;NAD-dependent glyceraldehyde-3-phosphate dehydrogenase;NAD+-dependent glyceraldehyde-3-phosphate dehydrogenase;glyceraldehyde 3-phosphate dehydrogenase, EC 1.2.1.12
   D-glyceraldehyde 3-phosphate + NAD+ + phosphate <=> 3-phospho-D-glyceroyl-phosphate + NADH + H+  (system)
   Genes: gap [WP_007285545.1] or gap [WP_007286779.1]

5. phosphoglycerate kinase;3-phosphoglycerate kinase, EC 2.7.2.3
   ATP + 3-phospho-D-glycerate <=> ADP + 3-phospho-D-glyceroyl-phosphate  (system)
   Genes: NQ514_RS03685 [WP_007285546.1]

6. 2,3-bisphosphoglycerate-independent phosphoglycerate mutase;2,3-bisphosphoglycerate-dependent phosphoglycerate mutase;cofactor-independent phosphoglycerate mutase, EC 5.4.2.12
   2-phospho-D-glycerate <=> 3-phospho-D-glycerate  (system)
   Genes: gpmI [WP_007285548.1] or NQ514_RS08020 [WP_007286993.1]

7. enolase;phosphoglycerate enolase;phosphopyruvate hydratase, EC 4.2.1.11
   2-phospho-D-glycerate <=> phosphoenolpyruvate + H2O  (system)
   Genes: eno [WP_007285549.1]

8. pyruvate kinase, EC 2.7.1.40
   ADP + phosphoenolpyruvate + H+ => ATP + pyruvate  (system)
   Genes: pyk [WP_007285450.1]